aspirin triggered resolvin E biosynthesis in an organism or community that the file does not name
Subsystem of Mergem of CHO translated to metanetx (mergem v1.1.0) (natJimenez/eukaryo_methods), a genome-scale metabolic model of an organism or community that the file does not name. It holds 6 reactions and 40 genes.

- a [glycerolipid]-(5Z,8Z,11Z,14Z,17Z)-icosapentaenoate + H2O -> (5Z,8Z,11Z,14Z,17Z)-icosapentaenoate + a glycerolipid + H+ in the cytosol. phospholipase A2, encoded by gp_EGW__ZERO____FIVE____THREE____ONE____ONE______FOUR____SIX______ONE__ or gp_EGW__ZERO____FIVE____THREE____ONE____SIX______FOUR____SIX______ONE__ or gp_EGW__ZERO____FIVE____THREE____ONE____THREE______FOUR____SIX______ONE__ or gp_EGW__ONE____FOUR____TWO____ONE____FIVE______FOUR____SIX______ONE__ or gp_EGV__NINE____THREE____SIX____SEVEN____NINE______FOUR____SIX______ONE__ or gp_EGW__ONE____FOUR____THREE____NINE____EIGHT______FOUR____SIX______ONE__ or gp_EGW__ZERO____FIVE____THREE____ONE____ZERO______FOUR____SIX______ONE__ or gp_EGW__ONE____FOUR____TWO____THREE____SEVEN______FOUR____SIX______ONE__ or gp_EGW__ONE____ZERO____THREE____ZERO____FIVE______FOUR____SIX______ONE__ or gp_EGV__NINE____SIX____THREE____FOUR____SEVEN______FOUR____SIX______ONE__ or gp_EGV__NINE____SIX____EIGHT____FIVE____TWO______FOUR____SIX______ONE__ or gp_EGW__ONE____ZERO____ZERO____NINE____SIX______FOUR____SIX______ONE__ or gp_EGV__NINE____NINE____FIVE____FIVE____THREE______FOUR____SIX______ONE__ or gp_EGV__NINE____SIX____EIGHT____FIVE____SIX______FOUR____SIX______ONE__ or gp_EGV__NINE____SEVEN____TWO____FOUR____SIX______FOUR____SIX______ONE__ or gp_EGW__ZERO____FIVE____SIX____NINE____THREE______FOUR____SIX______ONE__ or gp_EGV__NINE____SEVEN____TWO____FOUR____SEVEN______FOUR____SIX______ONE__ or gp_EGV__NINE____EIGHT____THREE____THREE____TWO______FOUR____SIX______ONE__ or gp_EGW__ZERO____FIVE____THREE____ONE____TWO______FOUR____SIX______ONE__ or gp_EGV__NINE____SEVEN____TWO____FOUR____EIGHT______FOUR____SIX______ONE__ or gp_EGW__ONE____FIVE____TWO____SIX____SEVEN______FOUR____SIX______ONE__ or gp_EGV__NINE____SIX____EIGHT____FIVE____THREE______FOUR____SIX______ONE__ or gp_EGW__ONE____FOUR____SEVEN____SEVEN____TWO______FOUR____SIX______ONE__ or gp_EGV__NINE____SIX____EIGHT____FIVE____SEVEN______FOUR____SIX______ONE__ or gp_EGW__ZERO____FIVE____THREE____ONE____FOUR______FOUR____SIX______ONE__ or gp_EGV__NINE____SIX____EIGHT____FIVE____EIGHT______FOUR____SIX______ONE__ or gp_EGW__ZERO____FIVE____THREE____ONE____FIVE______FOUR____SIX______ONE__ or gp_EGW__ONE____ZERO____FOUR____FIVE____TWO______FOUR____SIX______ONE__ or gp_EGW__ZERO____ONE____ONE____EIGHT____TWO______FOUR____SIX______ONE__ or gp_EGW__ONE____ZERO____ONE____ZERO____TWO______FOUR____SIX______ONE__ or gp_EGV__NINE____SEVEN____TWO____FIVE____THREE______FOUR____SIX______ONE__ or gp_EGV__NINE____SIX____EIGHT____FIVE____FIVE______FOUR____SIX______ONE__ or gp_EGW__ZERO____FIVE____NINE____EIGHT____SEVEN______FOUR____SIX______ONE__ or gp_EGV__NINE____SEVEN____TWO____FIVE____ZERO______FOUR____SIX______ONE__ or gp_EGW__ZERO____ONE____TWO____TWO____ZERO______FOUR____SIX______ONE__ or gp_EGW__ZERO____SEVEN____ONE____ONE____SIX______FOUR____SIX______ONE__.
- (5Z,8Z,11Z,14Z,17Z)-icosapentaenoate + dioxygen + a reduced two electron carrier -> 18(R)-HEPE + H2O + an oxidized electron carrier in the cytosol. RXN66-494, no gene assigned.
- 18(R)-HEPE + dioxygen -> (5S,18R)-18-hydroxy-5-hydroperoxyicosapentaenoate in the cytosol. (18R)-hydroxyicosapentaenoate 5-lipoxygenase, encoded by gp_EGV__NINE____THREE____EIGHT____ZERO____ONE______FOUR____SIX______ONE__.
- (5S,18R)-18-hydroxy-5-hydroperoxyicosapentaenoate + a reduced two electron carrier -> resolvin E2 + H2O + an oxidized electron carrier in the cytosol. RXN66-547, no gene assigned.
- (5S,18R)-18-hydroxy-5-hydroperoxyicosapentaenoate -> (7E,9E,11Z,14Z,18R,16E)-(5S,6S)-5,6-epoxyicosa-15-hydroxy-7,9,11,14,18-pentaenoate + H2O in the cytosol. (18R)-hydroxyicosapentaenoate 5-lipoxygenase, encoded by gp_EGV__NINE____THREE____EIGHT____ZERO____ONE______FOUR____SIX______ONE__.
- (7E,9E,11Z,14Z,18R,16E)-(5S,6S)-5,6-epoxyicosa-15-hydroxy-7,9,11,14,18-pentaenoate + H2O -> resolvin E1 in the cytosol. resolvin E1 synthase, encoded by gp_EGW__ZERO____EIGHT____THREE____EIGHT____ONE______FOUR____SIX______ONE__ or gp_EGW__ZERO____TWO____ONE____SEVEN____FIVE______FOUR____SIX______ONE__ or gp_EGV__NINE____FIVE____THREE____ONE____THREE______FOUR____SIX______ONE__.